AGORA2 Bacillus cereus HuA2 3: Flavonoid, isoflavonoid, and polyphenol metabolism
Organism: Bacillus cereus HuA2 3
33 reactions and 22 genes.

1. S-Adenosyl-L-methionine:Anhalonidine O-methyltransferase (AHDNMT)
   Anhalonidine + S-Adenosyl-L-methionine ⇌ S-Adenosyl-L-homocysteine + Anhalonine + H+  (cytosol)
   Genes: WP_000428841.1 or IG5_RS10325

2. S-adenosyl-L-methionine:aklanonate O-methyltransferase (AKMT)
   Aklanonic acid + S-Adenosyl-L-methionine ⇌ S-Adenosyl-L-homocysteine + Aklanonic acid methyl ester  (cytosol)
   Genes: WP_000428841.1 or IG5_RS10325

3. S-Adenosyl-L-methionine:zymosterol C-methyltransferase (AMZMT)
   S-Adenosyl-L-methionine + zymosterol ⇌ S-Adenosyl-L-homocysteine + Fecosterol + H+  (cytosol)
   Genes: IG5_RS15240 or WP_000679621.1

4. S-Adenosyl-L-methionine: Cycloartenol Methyltransferase (CARTNLMT)
   S-Adenosyl-L-methionine + Cycloartenol ⇌ 24-Methylenecycloartanol + S-Adenosyl-L-homocysteine + H+  (cytosol)
   Genes: WP_000679621.1 or IG5_RS15240

5. S-Adenosyl-L-methionine:D-cathine N-methyltransferase (CTHNMT)
   S-Adenosyl-L-methionine + Cathine ⇌ S-Adenosyl-L-homocysteine + H+ + (+)-Pseudoephedrine  (cytosol)
   Genes: WP_000428841.1 or IG5_RS10325

6. S-adenosyl-L-methionine:4-demethylpremithramycinone O-methyltransferase (DMPTCNMT)
   4-Demethylpremithramycinone + S-Adenosyl-L-methionine ⇌ S-Adenosyl-L-homocysteine + H+ + Premithramycinone  (cytosol)
   Genes: IG5_RS10325 or WP_000428841.1

7. S-adenosyl-L-methionine:demethylspheroidene O-methyltransferase (DMSDMT)
   S-Adenosyl-L-methionine + Hydroxyspirilloxanthin ⇌ S-Adenosyl-L-homocysteine + H+ + Spirilloxanthin  (cytosol)
   Genes: WP_000428841.1 or IG5_RS10325

8. S-adenosyl-L-methionine:demethylspheroidene O-methyltransferase (DMSDNMT)
   3,4-Dehydrorhodopin + S-Adenosyl-L-methionine ⇌ S-Adenosyl-L-homocysteine + Anhydrorhodovibrin + H+  (cytosol)
   Genes: WP_000428841.1 or IG5_RS10325

9. S-adenosyl-L-methionine:demethylspheroidene O-methyltransferase (DMSPDMT)
   S-Adenosyl-L-methionine + Demethylspheroidene ⇌ S-Adenosyl-L-homocysteine + H+ + Spheroidene  (cytosol)
   Genes: WP_000428841.1 or IG5_RS10325

10. S-adenosyl-L-methionine:demethylspheroidene O-methyltransferase (DMSPDNMT)
   3,4-Dihydrorhodovibrin + S-Adenosyl-L-methionine ⇌ S-Adenosyl-L-homocysteine + H+ + 3,4,3,4-Tetrahydrospirilloxanthin  (cytosol)
   Genes: IG5_RS10325 or WP_000428841.1

11. S-adenosyl-L-methionine:demethylspheroidene O-methyltransferase (DMTHSMT)
   S-Adenosyl-L-methionine + Rhodopin ⇌ 3,4-Dihydroanhydrorhodovibrin + S-Adenosyl-L-homocysteine + H+  (cytosol)
   Genes: WP_000428841.1 or IG5_RS10325

12. S-Adenosyl-L-methionine: Floramultine O-methyltransferase (FMLTNMT)
   S-Adenosyl-L-methionine + Floramultine ⇌ S-Adenosyl-L-homocysteine + H+ + Kreysigine  (cytosol)
   Genes: IG5_RS10325 or WP_000428841.1

13. S-Adenosyl-L-methionine: 2-Hexaprenyl-6-methoxy-1,4-benzoquinone methyltransferase (HMBQMT)
   2-Hexaprenyl-6-methoxy-1,4-benzoquinone + S-Adenosyl-L-methionine ⇌ 2-Hexaprenyl-3-methyl-6-methoxy-1,4-benzoquinone + S-Adenosyl-L-homocysteine + H+  (cytosol)
   Genes: IG5_RS10325 or WP_000428841.1

14. S-Adenosyl-L-methionine: 2-Hexaprenyl-6-hydroxyphenol methyltransferase (HPHPMT)
   2-Hexaprenyl-6-hydroxyphenol + S-Adenosyl-L-methionine ⇌ 2-Hexaprenyl-6-methoxyphenol + S-Adenosyl-L-homocysteine + H+  (cytosol)
   Genes: IG5_RS10325 or WP_000428841.1

15. S-Adenosyl-L-methionine:Isoandrocymbine O-methyltransferase (IACBNMT)
   S-Adenosyl-L-methionine + Isoandrocymbine ⇌ S-Adenosyl-L-homocysteine + H+ + O-Methylandrocymbine  (cytosol)
   Genes: WP_000428841.1 or IG5_RS10325

16. S-adenosyl-L-methionine:juvenile hormone III acid O-methyltransferase (JHIIIMT)
   S-Adenosyl-L-methionine + Juvenile hormone III acid ⇌ S-Adenosyl-L-homocysteine + Juvenile hormone III  (cytosol)
   Genes: IG5_RS10325 or WP_000428841.1

17. S-adenosyl-L-methionine:2-methyl-6-phytyl-1,4-benzoquinol C3-methyltransferase (MBQMT)
   2-Methyl-6-phytylquinol + S-Adenosyl-L-methionine ⇌ 2,3-Dimethyl-5-phytylquinol + S-Adenosyl-L-homocysteine + H+  (cytosol)
   Genes: IG5_RS10325 or WP_000428841.1

18. S-adenosyl-L-methionine:16-methoxy-2,3-dihydro-3-hydroxytabersonine N-methyltransferase (MDHHTMT)
   16-Methoxy-2,3-dihydro-3-hydroxytabersonine + S-Adenosyl-L-methionine ⇌ S-Adenosyl-L-homocysteine + Deacetoxyvindoline + H+  (cytosol)
   Genes: IG5_RS12000 or WP_000851101.1

19. S-Adenosyl-L-methionine:norephedrine N-methyltransferase (NEDNMT)
   S-Adenosyl-L-methionine + Norephedrine ⇌ S-Adenosyl-L-homocysteine + Ephedrine + H+  (cytosol)
   Genes: WP_000428841.1 or IG5_RS10325

20. S-adenosyl-L-methionine:nogalonic-acid O-methyltransferase (NGNTMT)
   S-Adenosyl-L-methionine + Nogalonic acid ⇌ S-Adenosyl-L-homocysteine + Nogalonic acid methyl ester  (cytosol)
   Genes: IG5_RS10325 or WP_000428841.1

21. Deoxylimonate A-ring-lactonohydrolase (DOLH)
   Deoxylimonate + H2O ⇌ Deoxylimononic acid D-ring-lactone + H+  (cytosol)
   Genes: IG5_RS27890 or IG5_RS13205

22. hydroxycinnamoyl-CoA:anthocyanidin 3,5-diglucoside 5-O-glucoside-6-O-hydroxycinnamoyltransferase (HCCOAHCLT)
   Caffeoyl-CoA + Pelargonidin 3,5-di-beta-D-glucoside ⇌ CoA + H+ + Pelargonidin 3-glucoside 5-caffeoylglucoside  (cytosol)
   Genes: IG5_RS02990

23. hydroxycinnamoyl-CoA:anthocyanidin 3,5-diglucoside 5-O-glucoside-6-O-hydroxycinnamoyltransferase (HCCOAHCMLT)
   Caffeoyl-CoA + Delphinidin 3,5-diglucoside ⇌ CoA + Delphinidin 3-glucoside 5-caffoyl-glucoside + H+  (cytosol)
   Genes: IG5_RS02990

24. hydroxycinnamoyl-CoA:anthocyanidin 3,5-diglucoside 5-O-glucoside-6-O-hydroxycinnamoyltransferase (HCCOAHCT)
   4-coumaroyl-CoA(4-) + Pelargonidin 3,5-di-beta-D-glucoside ⇌ Pelargonidin 3-O-beta-D-glucoside 5-O-(6-coumaroyl-beta-D-glucoside) + CoA  (cytosol)
   Genes: IG5_RS02990

25. hydroxycinnamoyl-CoA:anthocyanidin 3,5-diglucoside 5-O-glucoside-6-O-hydroxycinnamoyltransferase (HCLCOAHCT)
   4-coumaroyl-CoA(4-) + Delphinidin 3,5-diglucoside ⇌ Delphinidin 3-O-beta-D-glucoside 5-O-(6-coumaroyl-beta-D-glucoside) + CoA  (cytosol)
   Genes: IG5_RS02990

26. hydroxycinnamoyl-CoA:anthocyanidin 3,5-diglucoside 5-O-glucoside-6-O-hydroxycinnamoyltransferase (HCMLCOAHCLT)
   Caffeoyl-CoA + Cyanin ⇌ Cyanidin 3-glucoside 5-caffeoylglucoside + CoA + H+  (cytosol)
   Genes: IG5_RS02990

27. hydroxycinnamoyl-CoA:anthocyanidin 3,5-diglucoside 5-O-glucoside-6-O-hydroxycinnamoyltransferase (HCMLCOAHCT)
   4-coumaroyl-CoA(4-) + Cyanin ⇌ Cyanidin 3-O-beta-D-glucoside 5-O-(6-coumaroyl-beta-D-glucoside) + CoA  (cytosol)
   Genes: IG5_RS02990

28. Kievitone-hydrate hydro-lyase (KVTNHHL)
   Kievitone hydrate ⇌ H2O + Kievitone  (cytosol)
   Genes: IG5_RS21760

29. (R)-mandelate:NAD+ 2-oxidoreductase (MNDLTOR)
   NAD+ + (R)-Mandelate ⇌ Benzoylformate + H+ + NADH  (cytosol)
   Genes: IG5_RS23105 or IG5_RS16130 or WP_000414844.1 or WP_000039425.1

30. (R)-(+)-Citronellal:NAD+ Oxidoreductase (RCTRNLOR)
   H2O + NAD+ + (R)-(+)-Citronellal ⇌ Citronellate + 2 H+ + NADH  (cytosol)
   Genes: IG5_RS23105 or WP_000039425.1 or IG5_RS16130 or WP_000414844.1

31. (S)-(-)-Citronellal:NAD+ Oxidoreductase (SCTRNLOR)
   H2O + NAD+ + (S)-3,7-Dimethyloct-6-enal ⇌ Citronellate + 2 H+ + NADH  (cytosol)
   Genes: IG5_RS16130 or WP_000414844.1 or WP_000039425.1 or IG5_RS23105

32. violaxanthin-neoxanthin isomerase (epoxide-opening) (VXNTHNNI)
   Violaxanthin ⇌ Neoxanthin  (cytosol)
   Genes: IG5_RS16345 or WP_016091010.1 or WP_000134950.1 or WP_001033547.1 or WP_000264991.1 or WP_001042060.1 or WP_000208273.1 or WP_000102868.1

33. violaxanthin-neoxanthin isomerase (epoxide-opening) (VXTHNNXI)
   9-cis-Neoxanthin ⇌ 9-cis-Violaxanthin  (cytosol)
   Genes: WP_016091010.1 or IG5_RS16345 or WP_000134950.1 or WP_001033547.1 or WP_000264991.1 or WP_000102868.1 or WP_001042060.1 or WP_000208273.1